Nucleotide salvage pathway in Sarcina nov ERR1022316
Subsystem of AGORA2 Sarcina nov ERR1022316, a genome-scale metabolic model of Sarcina nov ERR1022316, version 2.01. It holds 4 reactions and 5 genes.

reaction | equation | compartment | EC | gene rule | PMID
Adenine Phosphoribosyltransferase | Adenine + 5-Phospho-alpha-D-ribose 1-diphosphate => AMP + Diphosphate | cytosol | 2.4.2.7, 2.4.2.8 | ERR1022316.contigs.RAST.CDS.771 | -
Guanine Phosphoribosyltransferase | Guanine + 5-Phospho-alpha-D-ribose 1-diphosphate => GMP + Diphosphate | cytosol | 2.4.2.22, 2.4.2.7, 2.4.2.8 | ERR1022316.contigs.RAST.CDS.1272 or ERR1022316.contigs.RAST.CDS.1294 | -
Hypoxanthine Phosphoribosyltransferase (Hypoxanthine) | Hypoxanthine + 5-Phospho-alpha-D-ribose 1-diphosphate => IMP + Diphosphate | cytosol | 2.4.2.8 | ERR1022316.contigs.RAST.CDS.1294 or ERR1022316.contigs.RAST.CDS.1272 | -
uracil phosphoribosyltransferase | 5-Phospho-alpha-D-ribose 1-diphosphate + uracil => Diphosphate + UMP | cytosol | 2.4.2.9 | (ERR1022316.contigs.RAST.CDS.2453 or ERR1022316.contigs.RAST.CDS.3509) and ERR1022316.contigs.RAST.CDS.3509 | -